One subsystem of KBase model GCF_000012745.1, a genome-scale metabolic model of Thiobacillus denitrificans ATCC 25259: 10 reactions and 10 genes.
The model file names no subsystems; reactions are grouped by the subsystem or pathway that their identifiers have in BiGG, VMH, KEGG or MetaCyc, so a group may be only a fragment of its pathway.

1. Nicotinamide ribonucleotide phosphohydrolase, EC 3.1.3.5
   H2O + Nicotinamide ribonucleotide -> Phosphate + N-Ribosylnicotinamide  (cytosol)
   Genes: TBD_RS06485 and TBD_RS01780 and TBD_RS06455 and TBD_RS08105

2. ATP:NAD+ 2'-phosphotransferase, EC 2.7.1.23
   ATP + NAD <-> NADP + ADP + H+  (cytosol)
   Genes: TBD_RS10195

3. L-aspartate:oxygen oxidoreductase, EC 1.4.3.16
   O2 + L-Aspartate -> H2O2 + H+ + Iminoaspartate  (cytosol)
   Genes: TBD_RS10525

4. glycerone phosphate:iminosuccinate alkyltransferase (cyclizing), EC 2.5.1.72
   Glycerone-phosphate + Iminoaspartate -> 2 H2O + Phosphate + Quinolinate  (cytosol)
   Genes: TBD_RS01110

5. Nicotinate-nucleotide:pyrophosphate phosphoribosyltransferase (carboxylating), EC 2.4.2.19
   H+ + PRPP + Quinolinate -> CO2 + PPi + Nicotinate ribonucleotide  (cytosol)
   Genes: TBD_RS04130

6. Nicotinate D-ribonucleotide phosphohydrolase, EC 3.1.3.5
   H2O + Nicotinate ribonucleotide -> Phosphate + Nicotinate D-ribonucleoside  (cytosol)
   Genes: TBD_RS06485 and TBD_RS01780 and TBD_RS06455 and TBD_RS08105

7. ATP:nicotinamide-nucleotide adenylyltransferase, EC 2.7.7.1, 2.7.7.18
   ATP + Nicotinate ribonucleotide <-> PPi + Deamido-NAD  (cytosol)
   Genes: TBD_RS12255

8. Deamido-NAD+:L-glutamine amido-ligase (AMP-forming), EC 6.3.5.1
   H2O + ATP + L-Glutamine + Deamido-NAD -> NAD + PPi + AMP + L-Glutamate + 2 H+  (cytosol)
   Genes: TBD_RS04095

9. deamido-NAD+:ammonia ligase (AMP-forming), EC 6.3.1.5, 6.3.5.1
   ATP + NH3 + Deamido-NAD -> NAD + PPi + AMP + 2 H+  (cytosol)
   Genes: TBD_RS04095

10. Nicotinate D-ribonucleotide:diphosphate phosphoribosyltransferase, EC 2.4.2.11
   PRPP + Niacin -> PPi + Nicotinate ribonucleotide  (cytosol)

Subsystem: Nicotinate and nicotinamide metabolism